GCA_030284685.1 (dienerlab/2026_strain_course): indole-3-acetate biosynthesis VI (bacteria)
Organism: an organism or community that the file does not name
10 reactions and 3 genes.

reaction | equation | compartment | EC | gene rule | PMID
L-Aspartate:2-oxoglutarate aminotransferase | 2-Oxoglutarate + L-Aspartate <-> L-Glutamate + Oxaloacetate | cytosol | 2.6.1.1, 2.6.1.57, 2.6.1.27 | JASUZV010000001_1_57 or JASUZV010000017_1_5 | -
L-Tryptophan:2-oxoglutarate aminotransferase | 2-Oxoglutarate + L-Tryptophan <-> L-Glutamate + Indolepyruvate | cytosol | 2.6.1.1, 2.6.1.57, 2.6.1.27 | JASUZV010000001_1_57 or JASUZV010000017_1_5 | -
L-Phenylalanine:2-oxoglutarate aminotransferase | 2-Oxoglutarate + L-Phenylalanine <-> L-Glutamate + Phenylpyruvate | cytosol | 2.6.1.1, 2.6.1.57, 2.6.1.27 | JASUZV010000001_1_57 or JASUZV010000017_1_5 | -
L-Tyrosine:2-oxoglutarate aminotransferase | 2-Oxoglutarate + L-Tyrosine <-> L-Glutamate + p-hydroxyphenylpyruvate | cytosol | 2.6.1.1, 2.6.1.57, 2.6.1.27 | JASUZV010000001_1_57 or JASUZV010000017_1_5 | -
L-Cysteine:2-oxoglutarate aminotransferase | 2-Oxoglutarate + L-Cysteine <-> L-Glutamate + Mercaptopyruvate | cytosol | 2.6.1.1, 2.6.1.57, 2.6.1.27 | JASUZV010000001_1_57 or JASUZV010000017_1_5 | -
L-Cysteate:2-oxoglutarate aminotransferase | 2-Oxoglutarate + L-Cysteate <-> L-Glutamate + 3-Sulfopyruvate | cytosol | 2.6.1.1, 2.6.1.57, 2.6.1.27 | JASUZV010000001_1_57 or JASUZV010000017_1_5 | -
3-Sulfino-L-alanine:2-oxoglutarate aminotransferase | 2-Oxoglutarate + 3-Sulfinoalanine <-> L-Glutamate + 3-Sulfinopyruvate | cytosol | 2.6.1.1, 2.6.1.57, 2.6.1.27 | JASUZV010000001_1_57 or JASUZV010000017_1_5 | -
5-Hydroxy-L-tryptophan:2-oxoglutarate aminotransferase | 2-Oxoglutarate + 5-Hydroxy-L-tryptophan <-> L-Glutamate + 5-Hydroxyindolepyruvate | cytosol | 2.6.1.1, 2.6.1.57, 2.6.1.27 | JASUZV010000001_1_57 or JASUZV010000017_1_5 | -
L-erythro-4-Hydroxyglutamate:2-oxoglutarate aminotransferase | 2-Oxoglutarate + (2S,4R)-2-amino-4-hydroxypentanedioate <-> L-Glutamate + (2R)-2-hydroxy-4-oxopentanedioate | cytosol | 2.6.1.1, 2.6.1.57, 2.6.1.27 | JASUZV010000001_1_57 or JASUZV010000017_1_5 | -
3-(indol-3-yl)pyruvate carboxy-lyase [(2-indol-3-yl)acetaldehyde-forming] | H+ + Indolepyruvate -> CO2 + Indoleacetaldehyde | cytosol | 4.1.1.43 | JASUZV010000003_1_84 | -

Genes: JASUZV010000001_1_57, JASUZV010000017_1_5, JASUZV010000003_1_84